A KEGG organism pathway
Organism: Nitrosococcus halophilus (Prokaryotes > Bacteria > other Gammaproteobacteria > Nitrosococcus)
Derived from the reference map by orthology, which does not show that the pathway is active here.

[Reaction sequence 1]
1) Acetyl-[acyl-carrier protein] + Malonyl-[acyl-carrier protein] => Acetoacetyl-[acp]. Acetyl-[acyl-carrier protein] + Malonyl-[acyl-carrier protein] <=> Acetoacetyl-[acp] + CO2 + Acyl-carrier protein (R04355, EC 2.3.1.179, 2.3.1.41). Catalysed by 3-oxoacyl-[acyl-carrier-protein] synthase I: Nhal_2719; 3-oxoacyl-[acyl-carrier-protein] synthase II: Nhal_3119.
2) Acetoacetyl-[acp] => (3R)-3-Hydroxybutanoyl-[acyl-carrier protein]. (3R)-3-Hydroxybutanoyl-[acyl-carrier protein] + NADP+ <=> Acetoacetyl-[acp] + NADPH + H+ (R04533, EC 1.1.1.100). Catalysed by 3-oxoacyl-[acyl-carrier protein] reductase: Nhal_1378, Nhal_3117, Nhal_3411.
3) (3R)-3-Hydroxybutanoyl-[acyl-carrier protein] => But-2-enoyl-[acyl-carrier protein]. (3R)-3-Hydroxybutanoyl-[acyl-carrier protein] <=> But-2-enoyl-[acyl-carrier protein] + H2O (R04428, EC 4.2.1.59). Catalysed by 3-hydroxyacyl-[acyl-carrier protein] dehydratase / trans-2-decenoyl-[acyl-carrier protein] isomerase: Nhal_2778; 3-hydroxyacyl-[acyl-carrier-protein] dehydratase: Nhal_2462.
4) But-2-enoyl-[acyl-carrier protein] => Butyryl-[acp]. Butyryl-[acp] + NAD+ <=> But-2-enoyl-[acyl-carrier protein] + NADH + H+ (R04429, EC 1.3.1.9). Catalysed by enoyl-[acyl-carrier protein] reductase I: Nhal_0797. Alternatively: Butyryl-[acp] + NADP+ <=> But-2-enoyl-[acyl-carrier protein] + NADPH + H+ (R04430, EC 1.3.1.10). Catalysed by enoyl-[acyl-carrier protein] reductase I: Nhal_0797.
5) Butyryl-[acp] + Malonyl-[acyl-carrier protein] => 3-Oxohexanoyl-[acp]. Butyryl-[acp] + Malonyl-[acyl-carrier protein] <=> 3-Oxohexanoyl-[acp] + CO2 + Acyl-carrier protein (R04952, EC 2.3.1.179, 2.3.1.41). Catalysed by 3-oxoacyl-[acyl-carrier-protein] synthase I: Nhal_2719; 3-oxoacyl-[acyl-carrier-protein] synthase II: Nhal_3119.
6) 3-Oxohexanoyl-[acp] => (3R)-3-Hydroxyhexanoyl-[acyl-carrier protein]. (3R)-3-Hydroxyhexanoyl-[acyl-carrier protein] + NADP+ <=> 3-Oxohexanoyl-[acp] + NADPH + H+ (R04953, EC 1.1.1.100). Catalysed by 3-oxoacyl-[acyl-carrier protein] reductase: Nhal_1378, Nhal_3117, Nhal_3411.
7) (3R)-3-Hydroxyhexanoyl-[acyl-carrier protein] => trans-Hex-2-enoyl-[acp]. (3R)-3-Hydroxyhexanoyl-[acyl-carrier protein] <=> trans-Hex-2-enoyl-[acp] + H2O (R04954, EC 4.2.1.59). Catalysed by 3-hydroxyacyl-[acyl-carrier protein] dehydratase / trans-2-decenoyl-[acyl-carrier protein] isomerase: Nhal_2778; 3-hydroxyacyl-[acyl-carrier-protein] dehydratase: Nhal_2462.
8) trans-Hex-2-enoyl-[acp] => Hexanoyl-[acp]. Hexanoyl-[acp] + NAD+ <=> trans-Hex-2-enoyl-[acp] + NADH + H+ (R04955, EC 1.3.1.9). Catalysed by enoyl-[acyl-carrier protein] reductase I: Nhal_0797. Alternatively: Hexanoyl-[acp] + NADP+ <=> trans-Hex-2-enoyl-[acp] + NADPH + H+ (R04956, EC 1.3.1.10). Catalysed by enoyl-[acyl-carrier protein] reductase I: Nhal_0797.
9) Hexanoyl-[acp] + Malonyl-[acyl-carrier protein] => 3-Oxooctanoyl-[acp]. Hexanoyl-[acp] + Malonyl-[acyl-carrier protein] <=> 3-Oxooctanoyl-[acp] + CO2 + Acyl-carrier protein (R04957, EC 2.3.1.179, 2.3.1.41). Catalysed by 3-oxoacyl-[acyl-carrier-protein] synthase I: Nhal_2719; 3-oxoacyl-[acyl-carrier-protein] synthase II: Nhal_3119.
10) 3-Oxooctanoyl-[acp] => (3R)-3-Hydroxyoctanoyl-[acyl-carrier protein]. (3R)-3-Hydroxyoctanoyl-[acyl-carrier protein] + NADP+ <=> 3-Oxooctanoyl-[acp] + NADPH + H+ (R04536, EC 1.1.1.100). Catalysed by 3-oxoacyl-[acyl-carrier protein] reductase: Nhal_1378, Nhal_3117, Nhal_3411.
11) (3R)-3-Hydroxyoctanoyl-[acyl-carrier protein] => trans-Oct-2-enoyl-[acp]. (3R)-3-Hydroxyoctanoyl-[acyl-carrier protein] <=> trans-Oct-2-enoyl-[acp] + H2O (R04537, EC 4.2.1.59). Catalysed by 3-hydroxyacyl-[acyl-carrier protein] dehydratase / trans-2-decenoyl-[acyl-carrier protein] isomerase: Nhal_2778; 3-hydroxyacyl-[acyl-carrier-protein] dehydratase: Nhal_2462.
12) trans-Oct-2-enoyl-[acp] => Octanoyl-[acp]. Octanoyl-[acp] + NAD+ <=> trans-Oct-2-enoyl-[acp] + NADH + H+ (R04958, EC 1.3.1.9). Catalysed by enoyl-[acyl-carrier protein] reductase I: Nhal_0797. Alternatively: Octanoyl-[acp] + NADP+ <=> trans-Oct-2-enoyl-[acp] + NADPH + H+ (R04959, EC 1.3.1.10). Catalysed by enoyl-[acyl-carrier protein] reductase I: Nhal_0797.
13) Octanoyl-[acp] + Malonyl-[acyl-carrier protein] => 3-Oxodecanoyl-[acp]. Octanoyl-[acp] + Malonyl-[acyl-carrier protein] <=> 3-Oxodecanoyl-[acp] + CO2 + Acyl-carrier protein (R04960, EC 2.3.1.179, 2.3.1.41). Catalysed by 3-oxoacyl-[acyl-carrier-protein] synthase I: Nhal_2719; 3-oxoacyl-[acyl-carrier-protein] synthase II: Nhal_3119.
14) 3-Oxodecanoyl-[acp] => (3R)-3-Hydroxydecanoyl-[acyl-carrier protein]. (3R)-3-Hydroxydecanoyl-[acyl-carrier protein] + NADP+ <=> 3-Oxodecanoyl-[acp] + NADPH (R04534, EC 1.1.1.100). Catalysed by 3-oxoacyl-[acyl-carrier protein] reductase: Nhal_1378, Nhal_3117, Nhal_3411.
15) (3R)-3-Hydroxydecanoyl-[acyl-carrier protein] => trans-Dec-2-enoyl-[acp]. (3R)-3-Hydroxydecanoyl-[acyl-carrier protein] <=> trans-Dec-2-enoyl-[acp] + H2O (R04535, EC 4.2.1.59). Catalysed by 3-hydroxyacyl-[acyl-carrier protein] dehydratase / trans-2-decenoyl-[acyl-carrier protein] isomerase: Nhal_2778; 3-hydroxyacyl-[acyl-carrier-protein] dehydratase: Nhal_2462.
16) trans-Dec-2-enoyl-[acp] => Decanoyl-[acp]. Decanoyl-[acp] + NAD+ <=> trans-Dec-2-enoyl-[acp] + NADH + H+ (R04961, EC 1.3.1.9). Catalysed by enoyl-[acyl-carrier protein] reductase I: Nhal_0797. Alternatively: Decanoyl-[acp] + NADP+ <=> trans-Dec-2-enoyl-[acp] + NADPH + H+ (R04962, EC 1.3.1.10). Catalysed by enoyl-[acyl-carrier protein] reductase I: Nhal_0797.
17) Decanoyl-[acp] + Malonyl-[acyl-carrier protein] => 3-Oxododecanoyl-[acp]. Decanoyl-[acp] + Malonyl-[acyl-carrier protein] <=> 3-Oxododecanoyl-[acp] + CO2 + Acyl-carrier protein (R04963, EC 2.3.1.179, 2.3.1.41). Catalysed by 3-oxoacyl-[acyl-carrier-protein] synthase I: Nhal_2719; 3-oxoacyl-[acyl-carrier-protein] synthase II: Nhal_3119.
18) 3-Oxododecanoyl-[acp] => (3R)-3-Hydroxydodecanoyl-[acyl-carrier protein]. (3R)-3-Hydroxydodecanoyl-[acyl-carrier protein] + NADP+ <=> 3-Oxododecanoyl-[acp] + NADPH + H+ (R04964, EC 1.1.1.100). Catalysed by 3-oxoacyl-[acyl-carrier protein] reductase: Nhal_1378, Nhal_3117, Nhal_3411.
19) (3R)-3-Hydroxydodecanoyl-[acyl-carrier protein] => trans-Dodec-2-enoyl-[acp]. (3R)-3-Hydroxydodecanoyl-[acyl-carrier protein] <=> trans-Dodec-2-enoyl-[acp] + H2O (R04965, EC 4.2.1.59). Catalysed by 3-hydroxyacyl-[acyl-carrier protein] dehydratase / trans-2-decenoyl-[acyl-carrier protein] isomerase: Nhal_2778; 3-hydroxyacyl-[acyl-carrier-protein] dehydratase: Nhal_2462.
20) trans-Dodec-2-enoyl-[acp] => Dodecanoyl-[acyl-carrier protein]. Dodecanoyl-[acyl-carrier protein] + NAD+ <=> trans-Dodec-2-enoyl-[acp] + NADH + H+ (R04724, EC 1.3.1.9). Catalysed by enoyl-[acyl-carrier protein] reductase I: Nhal_0797. Alternatively: Dodecanoyl-[acyl-carrier protein] + NADP+ <=> trans-Dodec-2-enoyl-[acp] + NADPH + H+ (R04725, EC 1.3.1.10). Catalysed by enoyl-[acyl-carrier protein] reductase I: Nhal_0797.
21) Dodecanoyl-[acyl-carrier protein] + Malonyl-[acyl-carrier protein] => 3-Oxotetradecanoyl-[acp]. Dodecanoyl-[acyl-carrier protein] + Malonyl-[acyl-carrier protein] <=> 3-Oxotetradecanoyl-[acp] + CO2 + Acyl-carrier protein (R04726, EC 2.3.1.179, 2.3.1.41). Catalysed by 3-oxoacyl-[acyl-carrier-protein] synthase I: Nhal_2719; 3-oxoacyl-[acyl-carrier-protein] synthase II: Nhal_3119.
22) 3-Oxotetradecanoyl-[acp] => (3R)-3-Hydroxytetradecanoyl-[acyl-carrier protein]. (3R)-3-Hydroxytetradecanoyl-[acyl-carrier protein] + NADP+ <=> 3-Oxotetradecanoyl-[acp] + NADPH + H+ (R04566, EC 1.1.1.100). Catalysed by 3-oxoacyl-[acyl-carrier protein] reductase: Nhal_1378, Nhal_3117, Nhal_3411.
23) (3R)-3-Hydroxytetradecanoyl-[acyl-carrier protein] => trans-Tetradec-2-enoyl-[acp]. (3R)-3-Hydroxytetradecanoyl-[acyl-carrier protein] <=> trans-Tetradec-2-enoyl-[acp] + H2O (R04568, EC 4.2.1.59). Catalysed by 3-hydroxyacyl-[acyl-carrier protein] dehydratase / trans-2-decenoyl-[acyl-carrier protein] isomerase: Nhal_2778; 3-hydroxyacyl-[acyl-carrier-protein] dehydratase: Nhal_2462.
24) trans-Tetradec-2-enoyl-[acp] => Tetradecanoyl-[acp]. Tetradecanoyl-[acp] + NAD+ <=> trans-Tetradec-2-enoyl-[acp] + NADH + H+ (R04966, EC 1.3.1.9). Catalysed by enoyl-[acyl-carrier protein] reductase I: Nhal_0797. Alternatively: Tetradecanoyl-[acp] + NADP+ <=> trans-Tetradec-2-enoyl-[acp] + NADPH + H+ (R04967, EC 1.3.1.10). Catalysed by enoyl-[acyl-carrier protein] reductase I: Nhal_0797.
25) Tetradecanoyl-[acp] + Malonyl-[acyl-carrier protein] => 3-Oxohexadecanoyl-[acp]. Tetradecanoyl-[acp] + Malonyl-[acyl-carrier protein] <=> 3-Oxohexadecanoyl-[acp] + CO2 + Acyl-carrier protein (R04968, EC 2.3.1.179, 2.3.1.41). Catalysed by 3-oxoacyl-[acyl-carrier-protein] synthase I: Nhal_2719; 3-oxoacyl-[acyl-carrier-protein] synthase II: Nhal_3119.
26) 3-Oxohexadecanoyl-[acp] => (3R)-3-Hydroxypalmitoyl-[acyl-carrier protein]. (3R)-3-Hydroxypalmitoyl-[acyl-carrier protein] + NADP+ <=> 3-Oxohexadecanoyl-[acp] + NADPH + H+ (R04543, EC 1.1.1.100). Catalysed by 3-oxoacyl-[acyl-carrier protein] reductase: Nhal_1378, Nhal_3117, Nhal_3411.
27) (3R)-3-Hydroxypalmitoyl-[acyl-carrier protein] => trans-Hexadec-2-enoyl-[acp]. (3R)-3-Hydroxypalmitoyl-[acyl-carrier protein] <=> trans-Hexadec-2-enoyl-[acp] + H2O (R04544, EC 4.2.1.59). Catalysed by 3-hydroxyacyl-[acyl-carrier protein] dehydratase / trans-2-decenoyl-[acyl-carrier protein] isomerase: Nhal_2778; 3-hydroxyacyl-[acyl-carrier-protein] dehydratase: Nhal_2462.
28) trans-Hexadec-2-enoyl-[acp] => Hexadecanoyl-[acp]. Hexadecanoyl-[acp] + NAD+ <=> trans-Hexadec-2-enoyl-[acp] + NADH + H+ (R04969, EC 1.3.1.9). Catalysed by enoyl-[acyl-carrier protein] reductase I: Nhal_0797. Alternatively: Hexadecanoyl-[acp] + NADP+ <=> trans-Hexadec-2-enoyl-[acp] + NADPH + H+ (R04970, EC 1.3.1.10). Catalysed by enoyl-[acyl-carrier protein] reductase I: Nhal_0797.

[Reaction sequence 2 (genes listed for only part of it)]
1) Palmitoyl-CoA => trans-Hexadec-2-enoyl-CoA. Palmitoyl-CoA + FAD <=> trans-Hexadec-2-enoyl-CoA + FADH2 (R01279, EC 1.3.99.-). Catalysed by acyl-CoA dehydrogenase: Nhal_2075.
2) trans-Hexadec-2-enoyl-CoA <=> (S)-3-Hydroxyhexadecanoyl-CoA. (S)-3-Hydroxyhexadecanoyl-CoA <=> trans-Hexadec-2-enoyl-CoA + H2O (R04738, EC 4.2.1.17). Catalysed by 3-hydroxyacyl-CoA dehydrogenase / enoyl-CoA hydratase / 3-hydroxybutyryl-CoA epimerase: Nhal_2077, Nhal_2479.
3) (S)-3-Hydroxyhexadecanoyl-CoA <=> 3-Oxopalmitoyl-CoA. (S)-3-Hydroxyhexadecanoyl-CoA + NAD+ <=> 3-Oxopalmitoyl-CoA + NADH + H+ (R04737, EC 1.1.1.35). Catalysed by 3-hydroxyacyl-CoA dehydrogenase / enoyl-CoA hydratase / 3-hydroxybutyryl-CoA epimerase: Nhal_2077, Nhal_2479.
4) 3-Oxopalmitoyl-CoA <=> Tetradecanoyl-CoA + Acetyl-CoA. Tetradecanoyl-CoA + Acetyl-CoA <=> CoA + 3-Oxopalmitoyl-CoA (R03991, EC 2.3.1.16). Catalysed by acetyl-CoA acyltransferase: Nhal_2076.
5) Tetradecanoyl-CoA => trans-Tetradec-2-enoyl-CoA. Tetradecanoyl-CoA + FAD <=> trans-Tetradec-2-enoyl-CoA + FADH2 (R03990, EC 1.3.99.-). Catalysed by acyl-CoA dehydrogenase: Nhal_2075.
6) trans-Tetradec-2-enoyl-CoA <=> (S)-3-Hydroxytetradecanoyl-CoA. (S)-3-Hydroxytetradecanoyl-CoA <=> trans-Tetradec-2-enoyl-CoA + H2O (R04740, EC 4.2.1.17). Catalysed by 3-hydroxyacyl-CoA dehydrogenase / enoyl-CoA hydratase / 3-hydroxybutyryl-CoA epimerase: Nhal_2077, Nhal_2479.
7) (S)-3-Hydroxytetradecanoyl-CoA <=> 3-Oxotetradecanoyl-CoA. (S)-3-Hydroxytetradecanoyl-CoA + NAD+ <=> 3-Oxotetradecanoyl-CoA + NADH (R04739, EC 1.1.1.35). Catalysed by 3-hydroxyacyl-CoA dehydrogenase / enoyl-CoA hydratase / 3-hydroxybutyryl-CoA epimerase: Nhal_2077, Nhal_2479.
8) 3-Oxotetradecanoyl-CoA <=> Lauroyl-CoA + Acetyl-CoA. Lauroyl-CoA + Acetyl-CoA <=> CoA + 3-Oxotetradecanoyl-CoA (R03858, EC 2.3.1.16). Catalysed by acetyl-CoA acyltransferase: Nhal_2076.
9) Lauroyl-CoA => 2-trans-Dodecenoyl-CoA. Lauroyl-CoA + FAD <=> 2-trans-Dodecenoyl-CoA + FADH2 (R03857, EC 1.3.99.-). Catalysed by acyl-CoA dehydrogenase: Nhal_2075.
10) 2-trans-Dodecenoyl-CoA <=> (S)-3-Hydroxydodecanoyl-CoA. (S)-3-Hydroxydodecanoyl-CoA <=> 2-trans-Dodecenoyl-CoA + H2O (R04170, EC 4.2.1.17). Catalysed by 3-hydroxyacyl-CoA dehydrogenase / enoyl-CoA hydratase / 3-hydroxybutyryl-CoA epimerase: Nhal_2077, Nhal_2479.
11) (S)-3-Hydroxydodecanoyl-CoA <=> 3-Oxododecanoyl-CoA. (S)-3-Hydroxydodecanoyl-CoA + NAD+ <=> 3-Oxododecanoyl-CoA + NADH + H+ (R04741, EC 1.1.1.35). Catalysed by 3-hydroxyacyl-CoA dehydrogenase / enoyl-CoA hydratase / 3-hydroxybutyryl-CoA epimerase: Nhal_2077, Nhal_2479.
12) 3-Oxododecanoyl-CoA <=> Decanoyl-CoA + Acetyl-CoA. Decanoyl-CoA + Acetyl-CoA <=> CoA + 3-Oxododecanoyl-CoA (R04742, EC 2.3.1.16). Catalysed by acetyl-CoA acyltransferase: Nhal_2076.
13) Decanoyl-CoA => trans-Dec-2-enoyl-CoA. Decanoyl-CoA + FAD <=> trans-Dec-2-enoyl-CoA + FADH2 (R04754, EC 1.3.99.-). Catalysed by acyl-CoA dehydrogenase: Nhal_2075.
14) trans-Dec-2-enoyl-CoA <=> (S)-Hydroxydecanoyl-CoA. (S)-Hydroxydecanoyl-CoA <=> trans-Dec-2-enoyl-CoA + H2O (R04744, EC 4.2.1.17). Catalysed by 3-hydroxyacyl-CoA dehydrogenase / enoyl-CoA hydratase / 3-hydroxybutyryl-CoA epimerase: Nhal_2077, Nhal_2479.
15) (S)-Hydroxydecanoyl-CoA <=> 3-Oxodecanoyl-CoA. Reaction R04743. No gene is listed for this step.
16) 3-Oxodecanoyl-CoA <=> Octanoyl-CoA + Acetyl-CoA. Octanoyl-CoA + Acetyl-CoA <=> CoA + 3-Oxodecanoyl-CoA (R03778, EC 2.3.1.16). Catalysed by acetyl-CoA acyltransferase: Nhal_2076.
17) Octanoyl-CoA => trans-Oct-2-enoyl-CoA. Octanoyl-CoA + FAD <=> trans-Oct-2-enoyl-CoA + FADH2 (R03777, EC 1.3.99.-). Catalysed by acyl-CoA dehydrogenase: Nhal_2075.
18) trans-Oct-2-enoyl-CoA <=> (S)-3-Hydroxyoctanoyl-CoA. (S)-3-Hydroxyoctanoyl-CoA <=> trans-Oct-2-enoyl-CoA + H2O (R04746, EC 4.2.1.17). Catalysed by 3-hydroxyacyl-CoA dehydrogenase / enoyl-CoA hydratase / 3-hydroxybutyryl-CoA epimerase: Nhal_2077, Nhal_2479.
19) (S)-3-Hydroxyoctanoyl-CoA <=> 3-Oxooctanoyl-CoA. (S)-3-Hydroxyoctanoyl-CoA + NAD+ <=> 3-Oxooctanoyl-CoA + NADH + H+ (R04745, EC 1.1.1.35). Catalysed by 3-hydroxyacyl-CoA dehydrogenase / enoyl-CoA hydratase / 3-hydroxybutyryl-CoA epimerase: Nhal_2077, Nhal_2479.
20) 3-Oxooctanoyl-CoA <=> Hexanoyl-CoA + Acetyl-CoA. Hexanoyl-CoA + Acetyl-CoA <=> CoA + 3-Oxooctanoyl-CoA (R04747, EC 2.3.1.16). Catalysed by acetyl-CoA acyltransferase: Nhal_2076.
21) Hexanoyl-CoA => trans-Hex-2-enoyl-CoA. Hexanoyl-CoA + FAD <=> trans-Hex-2-enoyl-CoA + FADH2 (R04751, EC 1.3.99.-). Catalysed by acyl-CoA dehydrogenase: Nhal_2075.
22) trans-Hex-2-enoyl-CoA <=> (S)-Hydroxyhexanoyl-CoA. (S)-Hydroxyhexanoyl-CoA <=> trans-Hex-2-enoyl-CoA + H2O (R04749, EC 4.2.1.17). Catalysed by 3-hydroxyacyl-CoA dehydrogenase / enoyl-CoA hydratase / 3-hydroxybutyryl-CoA epimerase: Nhal_2077, Nhal_2479.
23) (S)-Hydroxyhexanoyl-CoA <=> 3-Oxohexanoyl-CoA. (S)-Hydroxyhexanoyl-CoA + NAD+ <=> 3-Oxohexanoyl-CoA + NADH + H+ (R04748, EC 1.1.1.35). Catalysed by 3-hydroxyacyl-CoA dehydrogenase / enoyl-CoA hydratase / 3-hydroxybutyryl-CoA epimerase: Nhal_2077, Nhal_2479.
24) 3-Oxohexanoyl-CoA <=> Butanoyl-CoA + Acetyl-CoA. Acetyl-CoA + Butanoyl-CoA <=> CoA + 3-Oxohexanoyl-CoA (R01177, EC 2.3.1.16, 2.3.1.9). Catalysed by acetyl-CoA C-acetyltransferase: Nhal_2480, Nhal_2498; acetyl-CoA acyltransferase: Nhal_2076.
25) Butanoyl-CoA <=> Crotonoyl-CoA. Butanoyl-CoA + FAD <=> FADH2 + Crotonoyl-CoA (R01175, EC 1.3.99.-). Catalysed by acyl-CoA dehydrogenase: Nhal_2075.
26) Crotonoyl-CoA <=> (S)-3-Hydroxybutanoyl-CoA. (S)-3-Hydroxybutanoyl-CoA <=> Crotonoyl-CoA + H2O (R03026, EC 4.2.1.17). Catalysed by 3-hydroxyacyl-CoA dehydrogenase / enoyl-CoA hydratase / 3-hydroxybutyryl-CoA epimerase: Nhal_2077, Nhal_2479.
27) (S)-3-Hydroxybutanoyl-CoA <=> Acetoacetyl-CoA. (S)-3-Hydroxybutanoyl-CoA + NAD+ <=> Acetoacetyl-CoA + NADH + H+ (R01975, EC 1.1.1.35). Catalysed by 3-hydroxyacyl-CoA dehydrogenase / enoyl-CoA hydratase / 3-hydroxybutyryl-CoA epimerase: Nhal_2077, Nhal_2479.
28) Acetoacetyl-CoA <=> Acetyl-CoA. 2 Acetyl-CoA <=> CoA + Acetoacetyl-CoA (R00238, EC 2.3.1.16, 2.3.1.9). Catalysed by acetyl-CoA C-acetyltransferase: Nhal_2480, Nhal_2498; acetyl-CoA acyltransferase: Nhal_2076.

[Reaction sequence 3 (genes listed for only part of it)]
1) Acetyl-CoA => Malonyl-CoA. ATP + Acetyl-CoA + HCO3- <=> ADP + Orthophosphate + Malonyl-CoA (R00742, EC 6.4.1.2). Catalysed by acetyl-CoA carboxylase, biotin carboxylase subunit: Nhal_3561; acetyl-CoA carboxylase carboxyl transferase subunit alpha: Nhal_2675; acetyl-CoA carboxylase carboxyl transferase subunit beta: Nhal_1971; acetyl-CoA carboxylase biotin carboxyl carrier protein: Nhal_3560.
2) Malonyl-CoA => Malonyl-[acyl-carrier protein]. Malonyl-CoA + Acyl-carrier protein <=> CoA + Malonyl-[acyl-carrier protein] (R01626, EC 2.3.1.39). Catalysed by [acyl-carrier-protein] S-malonyltransferase: Nhal_3116.
3) From the substrate of step 1: Acetyl-CoA => Acetyl-[acyl-carrier protein]. Reaction R01624. No gene is listed for this step.
4) Acetyl-[acyl-carrier protein] + Malonyl-[acyl-carrier protein] => Acetoacetyl-[acp]. Reaction R04355 (Nhal_2719, Nhal_3119), as in step 1 of reaction sequence 1.
* Alternative to steps 3-4: Acetyl-CoA + Malonyl-[acyl-carrier protein] => Acetoacetyl-[acp]. Acetyl-CoA + Malonyl-[acyl-carrier protein] <=> Acetoacetyl-[acp] + CoA + CO2 (R10707, EC 2.3.1.180). Catalysed by 3-oxoacyl-[acyl-carrier-protein] synthase III: Nhal_3115.

[Further reactions]
* Hexadecanoic acid => Palmitoyl-CoA. ATP + Hexadecanoic acid + CoA <=> AMP + Palmitoyl-CoA + Diphosphate (R01280, EC 6.2.1.3). Catalysed by long-chain-fatty-acid---CoA ligase: Nhal_2478, Nhal_3081.
* Hexadecanoyl-[acp] => 3-Oxostearoyl-[acp]. Hexadecanoyl-[acp] + Malonyl-[acyl-carrier protein] <=> 3-Oxostearoyl-[acp] + Acyl-carrier protein + CO2 (R07762, EC 2.3.1.179, 2.3.1.41). Catalysed by 3-oxoacyl-[acyl-carrier-protein] synthase I: Nhal_2719; 3-oxoacyl-[acyl-carrier-protein] synthase II: Nhal_3119.
* 3-Oxostearoyl-[acp] => (3R)-3-Hydroxyoctadecanoyl-[acyl-carrier protein]. 3-Oxostearoyl-[acp] + NADPH + H+ <=> (3R)-3-Hydroxyoctadecanoyl-[acyl-carrier protein] + NADP+ (R07763, EC 1.1.1.100). Catalysed by 3-oxoacyl-[acyl-carrier protein] reductase: Nhal_1378, Nhal_3117, Nhal_3411.
* (3R)-3-Hydroxyoctadecanoyl-[acyl-carrier protein] => (2E)-Octadecenoyl-[acp]. (3R)-3-Hydroxyoctadecanoyl-[acyl-carrier protein] <=> (2E)-Octadecenoyl-[acp] + H2O (R07764, EC 2.3.1.-, 4.2.1.-). Catalysed by 3-hydroxyacyl-[acyl-carrier-protein] dehydratase: Nhal_2462.
* (2E)-Octadecenoyl-[acp] => Octadecanoyl-[acyl-carrier protein]. (2E)-Octadecenoyl-[acp] + NADH + H+ <=> Octadecanoyl-[acyl-carrier protein] + NAD+ (R07765, EC 1.3.1.9). Catalysed by enoyl-[acyl-carrier protein] reductase I: Nhal_0797.
* Links Stearoyl-CoA and Oleoyl-CoA. Stearoyl-CoA + 2 Ferrocytochrome b5 + Oxygen + 2 H+ <=> Oleoyl-CoA + 2 Ferricytochrome b5 + 2 H2O (R02222, EC 1.14.19.1). Catalysed by stearoyl-CoA desaturase (Delta-9 desaturase): Nhal_0144, Nhal_0308, Nhal_0560.

The pathway described above: Fatty acid metabolism - Nitrosococcus halophilus
KEGG pathway nhl01212
Class: Pathway map

[Modules complete in this genome]
* beta-Oxidation, acyl-CoA synthesis (M00086)
* Fatty acid biosynthesis, initiation (M00082)
* Fatty acid biosynthesis, elongation (M00083)
* beta-Oxidation (M00087)
